KEGGMatrix (TheMEMOLab/SalmonMicrobialGenomeAtlas_SMGA): 2'-deoxymugineic acid phytosiderophore biosynthesis
Organism: an organism or community that the file does not name
4 reactions.
The model file names no subsystems; reactions are grouped by the subsystem or pathway that their identifiers have in BiGG, VMH, KEGG or MetaCyc, so a group may be only a fragment of its pathway.

1. S-adenosyl-L-methionine:S-adenosyl-L-methionine
   3 amet ⇌ 3 5mta + Nicotianamine  (cytosol)

2. nicotianamine:2-oxoglutarate aminotransferase
   akg + Nicotianamine ⇌ glu-L + 3''-Deamino-3''-oxonicotianamine  (cytosol)

3. 2'-deoxymugineic acid:NAD+ 3''-oxidoreductase
   NAD+ + 2'-Deoxymugineic acid ⇌ H+ + NADH + 3''-Deamino-3''-oxonicotianamine  (cytosol)

4. 2'-deoxymugineic acid:NADP+ 3''-oxidoreductase
   NADP+ + 2'-Deoxymugineic acid ⇌ H+ + NADPH + 3''-Deamino-3''-oxonicotianamine  (cytosol)